Cardiolipin Biosynthesis CL(14:0/16:1(9Z)/20:3(11Z,14Z,17Z)/22:5(7Z,10Z,13Z,16Z,19Z)) (SMP0200231)

Organism: Homo sapiens
Category: Metabolic

Description:
Cardiolipin (CL) is an important component of the inner mitochondrial membrane where it constitutes about 20% of the total lipid composition. It is essential for the optimal function of numerous enzymes that are involved in mitochondrial energy metabolism (Wikipedia). Cardiolipin biosynthesis occurs mainly in the mitochondria, but there also exists an alternative synthesis route for CDP-diacylglycerol that takes place in the endoplasmic reticulum. This second route may supplement this pathway. All membrane-localized enzymes are coloured dark green in the image. First, dihydroxyacetone phosphate (or glycerone phosphate) from glycolysis is used by the cytosolic enzyme glycerol-3-phosphate dehydrogenase [NAD(+)] to synthesize sn-glycerol 3-phosphate. Second, the mitochondrial outer membrane enzyme glycerol-3-phosphate acyltransferase esterifies an acyl-group to the sn-1 position of sn-glycerol 3-phosphate to form 1-acyl-sn-glycerol 3-phosphate (lysophosphatidic acid or LPA). Third, the enzyme 1-acyl-sn-glycerol-3-phosphate acyltransferase converts LPA into phosphatidic acid (PA or 1,2-diacyl-sn-glycerol 3-phosphate) by esterifying an acyl-group to the sn-2 position of the glycerol backbone. PA is then transferred to the inner mitochondrial membrane to continue cardiolipin synthesis. Fourth, magnesium-dependent phosphatidate cytidylyltransferase catalyzes the conversion of PA into CDP-diacylglycerol. Fifth, CDP-diacylglycerol--glycerol-3-phosphate 3-phosphatidyltransferase synthesizes phosphatidylglycerophosphate (PGP). Sixth, phosphatidylglycerophosphatase and protein-tyrosine phosphatase dephosphorylates PGP to form phosphatidylglycerol (PG). Last, cardiolipin synthase catalyzes the synthesis of cardiolipin by transferring a phosphatidyl group from a second CDP-diacylglycerol to PG. It requires a divalent metal cation cofactor.

Reactions among these elements:
1. Dihydroxyacetone phosphate + NADH => Glycerol 3-phosphate + NAD; catalyst: Glycerol-3-phosphate dehydrogenase [NAD(+)], cytoplasmic (GPD1)
2. CDP-DG(14:0/16:1(9Z)) + Glycerol 3-phosphate => PGP(14:0/16:1(9Z)) + Cytidine monophosphate; catalyst: CDP-diacylglycerol--glycerol-3-phosphate 3-phosphatidyltransferase, mitochondrial
3. Tetradecanoyl-CoA  + Glycerol 3-phosphate => Coenzyme A + LysoPA(14:0/0:0); catalyst: Glycerol-3-phosphate acyltransferase (GPAM), glycerol-3-phosphate acyltransferase
4. LysoPA(14:0/0:0) + Palmitoleyl-CoA => Coenzyme A + PA(14:0/16:1(9Z)); catalyst: 1-Acyl-sn-glycerol-3-phosphate acyltransferase epsilon

Proteins:
Glycerol-3-phosphate dehydrogenase [NAD(+)], cytoplasmic (GPD1, P21695); 1-Acyl-sn-glycerol-3-phosphate acyltransferase epsilon (AGPAT5, Q9NUQ2); Phosphatidate cytidylyltransferase 2 (CDS2, O95674); CDP-diacylglycerol--glycerol-3-phosphate 3-phosphatidyltransferase, mitochondrial (PGS1, Q32NB8); Phosphatidylglycerophosphatase and protein-tyrosine phosphatase 1 (PTPMT1, Q8WUK0); Glycerol-3-phosphate acyltransferase

Genes in the diagram:
GPAM

Metabolites:
CDP-DG(14:0/16:1(9Z)); Coenzyme A; Cytidine monophosphate; Cytidine triphosphate; Dihydroxyacetone phosphate; Glycerol 3-phosphate; Hydrogen Ion; LysoPA(14:0/0:0); NAD; NADH; PA(14:0/16:1(9Z)); Palmitoleyl-CoA; PG(16:0/16:0); PGP(14:0/16:1(9Z)); Phosphate; Pyrophosphate; Tetradecanoyl-CoA ; Water

References:
PMID 16678169, PMID 21173190, PMID 22409430, PMID 18238778, PMID 16460752, PMID 24549054, PMID 7772607, PMID 14702039, PMID 17974005